One subsystem of AGORA2 Acinetobacter sp SH024, a genome-scale metabolic model of Acinetobacter sp SH024, version 2.01: 15 reactions and 20 genes.

- ATP + 5-Phospho-alpha-D-ribose 1-diphosphate → Diphosphate + 1-(5-Phosphoribosyl)-ATP in the cytosol. ATP phosphoribosyltransferase (EC 2.4.2.17), encoded by HMPREF0013_RS12635 or (unknown gene and HMPREF0013_RS10025).
- Water + 1-(5-Phosphoribosyl)-ATP → proton + Diphosphate + 1-(5-Phosphoribosyl)-AMP in the cytosol. phosphoribosyl-ATP pyrophosphatase (EC 3.6.1.31), encoded by HMPREF0013_RS17345 and HMPREF0013_RS17345.
- Water + 1-(5-Phosphoribosyl)-AMP → 1-(5-Phosphoribosyl)-5-[(5-phosphoribosylamino)methylideneamino]imidazole-4-carboxamide in the cytosol. phosphoribosyl-AMP cyclohydrolase (EC 3.5.4.19), encoded by HMPREF0013_RS17345 and HMPREF0013_RS17345.
- 1-(5-Phosphoribosyl)-5-[(5-phosphoribosylamino)methylideneamino]imidazole-4-carboxamide ⇌ 5-[(5-phospho-1-deoxyribulos-1-ylamino)methylideneamino]-1-(5-phosphoribosyl)imidazole-4-carboxamide in the cytosol. 1-(5-phosphoribosyl)-5-[(5-phosphoribosylamino)methylideneamino)imidazole-4-carboxamide isomerase (EC 5.3.1.16), encoded by HMPREF0013_RS19945.
- L-glutamine + 5-[(5-phospho-1-deoxyribulos-1-ylamino)methylideneamino]-1-(5-phosphoribosyl)imidazole-4-carboxamide → 5-Amino-1-(5-Phospho-D-ribosyl)imidazole-4-carboxamide + D-erythro-1-(Imidazol-4-yl)glycerol 3-phosphate + L-glutamate + proton in the cytosol. Imidazole-glycerol-3-phosphate synthase (EC 2.4.2.-), encoded by HMPREF0013_RS19960 and HMPREF0013_RS19910.
- D-erythro-1-(Imidazol-4-yl)glycerol 3-phosphate → Water + 3-(Imidazol-4-yl)-2-oxopropyl phosphate in the cytosol. imidazoleglycerol-phosphate dehydratase (EC 4.2.1.19), encoded by HMPREF0013_RS19965.
- 2-Oxoglutarate + L-Histidinol phosphate ⇌ L-glutamate + 3-(Imidazol-4-yl)-2-oxopropyl phosphate in the cytosol. Histidinol-phosphate aminotransferase (EC 2.6.1.9), encoded by HMPREF0013_RS12625 and unknown gene.
- L-Histidinol + Nicotinamide adenine dinucleotide ⇌ proton + L-Histidinal + Nicotinamide adenine dinucleotide - reduced in the cytosol. L-histidinol:NAD+ oxidoreductase, encoded by HMPREF0013_RS12630.
- Water + L-Histidinal + Nicotinamide adenine dinucleotide → 2 proton + L-histidine + Nicotinamide adenine dinucleotide - reduced in the cytosol. L-histidinal:NAD+ oxidoreductase, encoded by HMPREF0013_RS12630.
- L-histidine → Ammonium + Urocanate in the cytosol. Histidase (EC 4.3.1.3), encoded by HMPREF0013_RS19095.
- Water + Urocanate → 4-Imidazolone-5-propanoate in the cytosol. Urocanase (EC 4.2.1.49), encoded by HMPREF0013_RS19090.
- 4-Imidazolone-5-propanoate + Water → N-Formimidoyl-L-glutamate + proton in the cytosol. Imidazolonepropionase (EC 3.5.2.7), encoded by HMPREF0013_RS19105.
- N-Formimidoyl-L-glutamate + Water + proton → Formamide + L-glutamate in the cytosol. formimidoylglutamase (EC 3.5.3.8), encoded by HMPREF0013_RS19110.
- Water + imidazole-4-acetaldehyde + Nicotinamide adenine dinucleotide → 2 proton + imidazol-4-ylacetate + Nicotinamide adenine dinucleotide - reduced in the cytosol. Imidazole Acetaldeyde Dehydrogenase (EC 1.2.1.3), encoded by HMPREF0013_RS11170 or HMPREF0013_RS13510 or HMPREF0013_RS15395 or HMPREF0013_RS10535 or HMPREF0013_RS10310.
- Water + Indole-3-acetamide → indole-3-acetate + Ammonium in the cytosol. iad[c] amidohydrolase (EC 3.5.1.4), encoded by HMPREF0013_RS23110 or HMPREF0013_RS10205.

Subsystem: Histidine metabolism